Glycine and Serine Metabolism in Nevskia ramosa DSM 11499
Subsystem of EMBL GEMs Nevskia ramosa DSM 11499, a genome-scale metabolic model of Nevskia ramosa DSM 11499. It holds 8 reactions and 12 genes.
The model file names no subsystems; reactions are grouped by the subsystem or pathway that their identifiers have in BiGG, VMH, KEGG or MetaCyc, so a group may be only a fragment of its pathway.

1. D-serine dehydrogenase
   NADP+ + D-Serine ⇌ 2-Aminomalonate semialdehyde + H+ + NADPH  (cytosol)
   Genes: WP_022976546.1

2. L-serine dehydrogenase, EC 1.1.1.276
   NADP+ + L-Serine ⇌ 2-Aminomalonate semialdehyde + H+ + NADPH  (cytosol)
   Genes: WP_022976546.1 or WP_022978251.1

3. Phosphoglycerate dehydrogenase, EC 1.1.1.95
   3-Phospho-D-glycerate + NAD+ → 3-Phosphohydroxypyruvate + H+ + NADH  (cytosol)
   Genes: WP_022976738.1 or WP_022977163.1 or WP_028475445.1

4. Phosphoserine transaminase, EC 2.6.1.52
   3-Phosphohydroxypyruvate + L-Glutamate → 2-Oxoglutarate + O-Phospho-L-serine  (cytosol)
   Genes: WP_022977015.1

5. Phosphoserine phosphatase (L-serine), EC 3.1.3.3
   H2O + O-Phospho-L-serine → Phosphate + L-Serine  (cytosol)
   Genes: WP_022976952.1 or WP_033417407.1

6. Glycine hydroxymethyltransferase, reversible, EC 2.1.2.1
   L-Serine + 5,6,7,8-Tetrahydrofolate ⇌ Glycine + H2O + 5,10-Methylenetetrahydrofolate  (cytosol)
   Genes: WP_022977435.1

7. Glycine C-acetyltransferase, EC 2.3.1.37
   Acetyl-CoA + Glycine ⇌ L-2-Amino-3-oxobutanoate + CoA  (cytosol)
   Genes: WP_084711320.1

8. L-serine deaminase, EC 4.3.1.19
   L-Serine → Ammonium + Pyruvate  (cytosol)
   Genes: WP_022975407.1 or WP_028475710.1

Genes: WP_022976546.1, WP_022977435.1, WP_084711320.1, WP_022978251.1, WP_022976738.1, WP_022977163.1, WP_028475445.1, WP_022977015.1, WP_022976952.1, WP_033417407.1, WP_022975407.1, WP_028475710.1